One subsystem of model (SysBioChalmers/EnzymeConstrained_humanModels), a genome-scale metabolic model of Homo sapiens: 13 reactions and 13 genes.

1. HMR_4592, EC 1.1.1.21
   D-xylose + H+ + NADPH <=> NADP+ + xylitol  (cytosol)
   Genes: AKR1B1 or AKR1B10

2. HMR_4591, EC 1.1.1.15
   NAD+ + xylitol => H+ + L-xylulose + NADH  (cytosol)
   Genes: PECR or MECR
   Evidence: PMID 13373783

3. HMR_4590, EC 1.1.1.10
   H+ + L-xylulose + NADPH => NADP+ + xylitol  (cytosol)
   Genes: DCXR
   Evidence: PMID 28341, 4397414, 6821187

4. HMR_4593, EC 1.1.1.9
   NAD+ + xylitol => D-xylulose + H+ + NADH  (cytosol)
   Genes: SORD

5. HMR_4595, EC 2.7.1.17
   ADP + D-xylulose-5-phosphate + H+ <=> ATP + D-xylulose  (cytosol)
   Genes: XYLB

6. HMR_8342
   H+ + L-xylulose + NADH <=> L-arabitol + NAD+  (cytosol)

7. HMR_8341, EC 1.1.1.21, 1.1.1.2
   H+ + L-arabinose + NADPH => L-arabitol + NADP+  (cytosol)
   Genes: AKR7A2 or AKR1B1 or AKR1A1

8. HMR_8344
   glucuronate + H+ + NADPH <=> L-gulonate + NADP+  (endoplasmic reticulum)
   Genes: AKR1A1

9. HMR_8352
   3-dehydro-L-gulonate + H+ + NADH <=> L-gulonate + NAD+  (cytosol)
   Genes: CRYL1

10. HMR_6537, EC 1.1.1.2
   glucuronate + H+ + NADPH <=> L-gulonate + NADP+  (cytosol)
   Genes: AKR1A1
   Evidence: PMID 1748675

11. HMR_8726
   ATP + D-ribulose => ADP + H+ + ribulose-5-phosphate  (cytosol)
   Genes: RBKS

12. HMR_8727, EC 2.4.1.117
   H2O + UDP-glucuronate => D-glucuronate 1-phosphate + 2 H+ + UMP  (cytosol)
   Genes: ALG5

13. HMR_8729, EC 4.1.1.35
   H2O + UDP-glucuronate => glucuronate + H+ + UDP  (cytosol)
   Genes: UXS1

Subsystem: Pentose and glucuronate interconversions